A KEGG organism pathway
Organism: Mycobacterium tuberculosis Haarlem (Prokaryotes > Bacteria > Actinomycetota > Mycobacterium)
Derived from the reference map by orthology, which does not show that the pathway is active here.

## Reaction sequence 1
Step 1: Pyruvate + Thiamin diphosphate => 2-(alpha-Hydroxyethyl)thiamine diphosphate. Pyruvate + Thiamin diphosphate <=> 2-(alpha-Hydroxyethyl)thiamine diphosphate + CO2 (R00014, EC 1.2.4.1). Catalysed by pyruvate dehydrogenase E1 component: TBHG_02193.
Step 2: 2-(alpha-Hydroxyethyl)thiamine diphosphate + Enzyme N6-(lipoyl)lysine <=> [Dihydrolipoyllysine-residue acetyltransferase] S-acetyldihydrolipoyllysine + Thiamin diphosphate (R03270, EC 1.2.4.1). Catalysed by pyruvate dehydrogenase E1 component: TBHG_02193.
Step 3: [Dihydrolipoyllysine-residue acetyltransferase] S-acetyldihydrolipoyllysine <=> Acetyl-CoA + Enzyme N6-(dihydrolipoyl)lysine. Acetyl-CoA + Enzyme N6-(dihydrolipoyl)lysine <=> CoA + [Dihydrolipoyllysine-residue acetyltransferase] S-acetyldihydrolipoyllysine (R02569, EC 2.3.1.12). Catalysed by pyruvate dehydrogenase E2 component (dihydrolipoyllysine-residue acetyltransferase): TBHG_02167.
Alternative to steps 1-3: Pyruvate => Acetyl-CoA. Pyruvate + CoA + NAD+ <=> Acetyl-CoA + CO2 + NADH + H+ (R00209, EC 1.2.1.104). Catalysed by pyruvate dehydrogenase E1 component: TBHG_02193; dihydrolipoyl dehydrogenase: TBHG_00459; pyruvate dehydrogenase E2 component (dihydrolipoyllysine-residue acetyltransferase): TBHG_02167. Alternatively: 2 Reduced ferredoxin + Acetyl-CoA + CO2 + 2 H+ <=> 2 Oxidized ferredoxin + Pyruvate + CoA (R01196, EC 1.2.7.11). Catalysed by 2-oxoglutarate/2-oxoacid ferredoxin oxidoreductase subunit alpha: TBHG_02395; 2-oxoglutarate/2-oxoacid ferredoxin oxidoreductase subunit beta: TBHG_02394.
Step 4: Enzyme N6-(dihydrolipoyl)lysine <=> Enzyme N6-(lipoyl)lysine. Enzyme N6-(dihydrolipoyl)lysine + NAD+ <=> Enzyme N6-(lipoyl)lysine + NADH + H+ (R07618, EC 1.8.1.4). Catalysed by dihydrolipoyl dehydrogenase: TBHG_00459.

## Reaction sequence 2
Step 1: Acetyl-CoA <=> Acetyl phosphate. Acetyl-CoA + Orthophosphate <=> CoA + Acetyl phosphate (R00230, EC 2.3.1.8). Catalysed by phosphate acetyltransferase: TBHG_00404.
Step 2: Acetyl phosphate <=> Acetate. ATP + Acetate <=> ADP + Acetyl phosphate (R00315, EC 2.7.2.1). Catalysed by acetate kinase: TBHG_00405.

## Further reactions
Pyruvate <=> Phosphoenolpyruvate. ATP + Pyruvate + Orthophosphate <=> AMP + Phosphoenolpyruvate + Diphosphate (R00206, EC 2.7.9.1). Catalysed by pyruvate, orthophosphate dikinase: TBHG_01110.
Oxaloacetate <=> (S)-Malate. (S)-Malate + NAD+ <=> Oxaloacetate + NADH + H+ (R00342, EC 1.1.1.37). Catalysed by malate dehydrogenase: TBHG_01224.
Phosphoenolpyruvate => Pyruvate. ATP + Pyruvate <=> ADP + Phosphoenolpyruvate (R00200, EC 2.7.1.40). Catalysed by pyruvate kinase: TBHG_01578.
Acetyl phosphate => Acetate. Acetyl phosphate + H2O <=> Acetate + Orthophosphate (R00317, EC 3.6.1.7). Catalysed by acylphosphatase: TBHG_02851.
Acetate <=> Acetyl adenylate. ATP + Acetate <=> Diphosphate + Acetyl adenylate (R00316, EC 6.2.1.1). Catalysed by acetyl-CoA synthetase: TBHG_03602.
Acetyl adenylate <=> Acetyl-CoA. Acetyl adenylate + CoA <=> AMP + Acetyl-CoA (R00236, EC 6.2.1.1). Catalysed by acetyl-CoA synthetase: TBHG_03602.
Acetyl-CoA => Acetoacetyl-CoA. 2 Acetyl-CoA <=> CoA + Acetoacetyl-CoA (R00238, EC 2.3.1.9). Catalysed by acetyl-CoA C-acetyltransferase: TBHG_03496, TBHG_03486, TBHG_01058, TBHG_01310, TBHG_01822, TBHG_00847, TBHG_00900, TBHG_00243.
Acetyl-CoA => (S)-Malate. (S)-Malate + CoA <=> Acetyl-CoA + H2O + Glyoxylate (R00472, EC 2.3.3.9). Catalysed by malate synthase: TBHG_01793.
(S)-Malate <=> Pyruvate. (S)-Malate + NAD+ <=> Pyruvate + CO2 + NADH + H+ (R00214, EC 1.1.1.38). Catalysed by malate dehydrogenase (oxaloacetate-decarboxylating): TBHG_02270.
Pyruvate => Oxaloacetate. ATP + Pyruvate + HCO3- <=> ADP + Orthophosphate + Oxaloacetate (R00344, EC 6.4.1.1). Catalysed by pyruvate carboxylase: TBHG_02897.
Acetyl-CoA => Malonyl-CoA. ATP + Acetyl-CoA + HCO3- <=> ADP + Orthophosphate + Malonyl-CoA (R00742, EC 6.4.1.2). Catalysed by acetyl-CoA carboxylase biotin carboxyl carrier protein: TBHG_03155; acetyl-CoA/propionyl-CoA/long-chain acyl-CoA carboxylase, biotin carboxylase, biotin carboxyl carrier protein: TBHG_03221; acetyl-CoA/propionyl-CoA carboxylase carboxyl transferase subunit: TBHG_02199.
Acetyl-CoA => alpha-Isopropylmalate. alpha-Isopropylmalate + CoA <=> Acetyl-CoA + 3-Methyl-2-oxobutanoic acid + H2O (R01213, EC 2.3.3.13). Catalysed by 2-isopropylmalate synthase: TBHG_03646.
Phosphoenolpyruvate => Pyruvate. Nucleoside triphosphate + Pyruvate <=> NDP + Phosphoenolpyruvate (R02320, EC 2.7.1.40). Catalysed by pyruvate kinase: TBHG_01578.
Oxaloacetate <=> Phosphoenolpyruvate. GTP + Oxaloacetate <=> GDP + Phosphoenolpyruvate + CO2 (R00431, EC 4.1.1.32). Catalysed by phosphoenolpyruvate carboxykinase (GTP): TBHG_00211.
Oxaloacetate <=> Phosphoenolpyruvate. ITP + Oxaloacetate <=> IDP + Phosphoenolpyruvate + CO2 (R00726, EC 4.1.1.32). Catalysed by phosphoenolpyruvate carboxykinase (GTP): TBHG_00211.
(S)-Malate <=> Fumarate. (S)-Malate <=> Fumarate + H2O (R01082, EC 4.2.1.2). Catalysed by fumarate hydratase, class II: TBHG_01082.
Fumarate => Succinate. Quinone + Succinate <=> Hydroquinone + Fumarate (R02164, EC 1.3.5.1). Catalysed by succinate dehydrogenase flavoprotein subunit: TBHG_01531; succinate dehydrogenase iron-sulfur subunit: TBHG_01532; succinate dehydrogenase subunit C: TBHG_01533; succinate dehydrogenase subunit D: TBHG_01534.
(S)-Malate <=> Oxaloacetate. (S)-Malate + FAD <=> Oxaloacetate + FADH2 (R01257, EC 1.1.5.4). Catalysed by malate dehydrogenase (quinone): TBHG_02782.
(S)-Lactate => Pyruvate. (S)-Lactate + 2 Ferricytochrome c <=> Pyruvate + 2 Ferrocytochrome c + 2 H+ (R00196, EC 1.1.2.3). Catalysed by L-lactate dehydrogenase (cytochrome): TBHG_01827.
Ethanol <=> Acetaldehyde. Ethanol + NADP+ <=> Acetaldehyde + NADPH + H+ (R00746, EC 1.1.1.2). Catalysed by alcohol dehydrogenase (NADP+): TBHG_02974.
Acetaldehyde <=> Acetyl-CoA. Acetaldehyde + CoA + NAD+ <=> Acetyl-CoA + NADH + H+ (R00228, EC 1.2.1.10). Catalysed by acetaldehyde dehydrogenase: TBHG_03475.
Acetaldehyde <=> Acetate. Acetaldehyde + NAD+ + H2O <=> Acetate + NADH + H+ (R00710, EC 1.2.1.3). Catalysed by aldehyde dehydrogenase (NAD+): TBHG_00760, TBHG_00147, TBHG_00223.
Acetaldehyde <=> Acetate. Acetaldehyde + NADP+ + H2O <=> Acetate + NADPH + H+ (R00711, EC 1.2.1.-). Catalysed by aldehyde dehydrogenase: TBHG_00455.
Ethanol <=> Acetaldehyde. Ethanol + NAD+ <=> Acetaldehyde + NADH + H+ (R00754, EC 1.1.1.1). Catalysed by alcohol dehydrogenase: TBHG_01512; S-(hydroxymethyl)glutathione dehydrogenase / alcohol dehydrogenase: TBHG_00753; alcohol dehydrogenase, propanol-preferring: TBHG_01817.
(R)-S-Lactoylglutathione => (R)-Lactate. (R)-S-Lactoylglutathione + H2O <=> Glutathione + (R)-Lactate (R01736, EC 3.1.2.6). Catalysed by hydroxyacylglutathione hydrolase: TBHG_02517.

The pathway described above: Pyruvate metabolism - Mycobacterium tuberculosis Haarlem
KEGG pathway mtul00620
Class: Metabolism > Carbohydrate metabolism

## Modules complete in this genome
Phosphate acetyltransferase-acetate kinase pathway, acetyl-CoA => acetate (M00579)
Pyruvate oxidation, pyruvate => acetyl-CoA (M00307)
